Cardiolipin Biosynthesis CL(i-14:0/i-13:0/i-21:0/i-13:0) (SMP0062245, PW063197)

Organism: Homo sapiens
Category: Disease

Description
Cardiolipin (CL) is an important component of the inner mitochondrial membrane where it constitutes about 20% of the total lipid composition. It is essential for the optimal function of numerous enzymes that are involved in mitochondrial energy metabolism. (Wikipedia) Cardiolipin biosynthesis occurs mainly in the mitochondria, but there also exists an alternative synthesis route for CDP-diacylglycerol that takes place in the endoplasmic reticulum. This second route may supplement this pathway. All membrane-localized enzymes are coloured dark green in the image. First, dihydroxyacetone phosphate (or glycerone phosphate) from glycolysis is used by the cytosolic enzyme glycerol-3-phosphate dehydrogenase [NAD(+)] to synthesize sn-glycerol 3-phosphate. Second, the mitochondrial outer membrane enzyme glycerol-3-phosphate acyltransferase esterifies an acyl-group to the sn-1 position of sn-glycerol 3-phosphate to form 1-acyl-sn-glycerol 3-phosphate (lysophosphatidic acid or LPA). Third, the enzyme 1-acyl-sn-glycerol-3-phosphate acyltransferase converts LPA into phosphatidic acid (PA or 1,2-diacyl-sn-glycerol 3-phosphate) by esterifying an acyl-group to the sn-2 position of the glycerol backbone. PA is then transferred to the inner mitochondrial membrane to continue cardiolipin synthesis. Fourth, magnesium-dependent phosphatidate cytidylyltransferase catalyzes the conversion of PA into CDP-diacylglycerol. Fifth, CDP-diacylglycerol--glycerol-3-phosphate 3-phosphatidyltransferase synthesizes phosphatidylglycerophosphate (PGP). Sixth, phosphatidylglycerophosphatase and protein-tyrosine phosphatase dephosphorylates PGP to form phosphatidylglycerol (PG). Last, cardiolipin synthase catalyzes the synthesis of cardiolipin by transferring a phosphatidyl group from a second CDP-diacylglycerol to PG. It requires a divalent metal cation cofactor. Newly synthesized cardiolipins undergo remodeling, a process carried out by the enzyme tafazzin. A mutated tafazzin gene disrupts this post-synthetic remodeling and causes Barth syndrome (BTHS), an X-linked human disease (PMID: 16973164). BTHS patients seem to lack acyl specificity and consequently, many potential cardiolipin species can exist (PMID: 16226238).

Steps
1. NADH + Dihydroxyacetone phosphate + Hydrogen Ion => NAD + Glycerol 3-phosphate; enzyme: Glycerol-3-phosphate dehydrogenase [NAD(+)], cytoplasmic (GPD1)
2. Isotetradecanoyl-CoA + Glycerol 3-phosphate => Coenzyme A + LPA(i-14:0/0:0); enzyme: Glycerol-3-phosphate acyltransferase 1, mitochondrial (GPAM)
3. LPA(i-14:0/0:0) + Isotridecanoyl-CoA => PA(i-14:0/i-13:0) + Coenzyme A; enzyme: 1-acyl-sn-glycerol-3-phosphate acyltransferase epsilon (AGPAT5)
4. PA(i-14:0/i-13:0) + Cytidine triphosphate => CDP-DG(i-14:0/i-13:0) + Pyrophosphate; enzyme: Phosphatidate cytidylyltransferase 2 (CDS2); EC 2.7.7.41
5. CDP-DG(i-14:0/i-13:0) + Glycerol 3-phosphate => Cytidine monophosphate + PGP(i-14:0/i-13:0); enzyme: CDP-diacylglycerol--glycerol-3-phosphate 3-phosphatidyltransferase, mitochondrial (PGS1); EC 2.7.8.5
6. Water + PGP(i-14:0/i-13:0) => PG(i-14:0/i-13:0) + Phosphate; enzyme: Phosphatidylglycerophosphatase and protein-tyrosine phosphatase 1 (PTPMT1)
7. PG(i-14:0/i-13:0) + CDP-DG(i-21:0/i-13:0) => Cytidine monophosphate + CL(i-14:0/i-13:0/i-21:0/i-13:0); enzyme: Cardiolipin synthase (CRLS1)

Linked pathways
Glycolysis via Dihydroxyacetone phosphate

Proteins
Phosphatidate cytidylyltransferase 2 (CDS2, O95674); Cardiolipin synthase (CRLS1, Q9UJA2); CDP-diacylglycerol--glycerol-3-phosphate 3-phosphatidyltransferase, mitochondrial (PGS1, Q32NB8); Glycerol-3-phosphate acyltransferase 1, mitochondrial (GPAM, Q9HCL2); Glycerol-3-phosphate dehydrogenase [NAD(+)], cytoplasmic (GPD1, P21695); Phosphatidylglycerophosphatase and protein-tyrosine phosphatase 1 (PTPMT1, Q8WUK0); 1-acyl-sn-glycerol-3-phosphate acyltransferase epsilon (AGPAT5, Q9NUQ2)

Metabolites
CDP-DG(i-14:0/i-13:0); CDP-DG(i-21:0/i-13:0); CL(i-14:0/i-13:0/i-21:0/i-13:0); Coenzyme A; Cytidine monophosphate; Cytidine triphosphate; Dihydroxyacetone phosphate; Glycerol 3-phosphate; Hydrogen Ion; Isotetradecanoyl-CoA; Isotridecanoyl-CoA; LPA(i-14:0/0:0); NAD; NADH; PA(i-14:0/i-13:0); PG(i-14:0/i-13:0); PGP(i-14:0/i-13:0); Phosphate; Pyrophosphate; Water

References
PMID 16678169, PMID 21173190, PMID 22409430, PMID 18238778, PMID 16460752, PMID 24549054, PMID 7772607, PMID 14702039, PMID 17974005